NL_bin_23_pep (JianfengLiu1/Biohydrogen_GEMs_iMeta): genome-scale metabolic model of an organism or community that the file does not name
File NL_bin_23_pep.xml in the GitHub repository JianfengLiu1/Biohydrogen_GEMs_iMeta.

The model has 1014 reactions, 754 metabolites and 276 genes. Metabolites by compartment: cytosol 543, extracellular space 152, periplasm 59.
The model file names no subsystems; reactions are grouped by the subsystem or pathway that their identifiers have in BiGG, VMH, KEGG or MetaCyc, so a group may be only a fragment of its pathway.

Subsystems (reactions, genes):
- Exchange and demand reactions: 154, 0
- Transport: 85, 42
- Cofactor and Prosthetic Group Biosynthesis: 65, 26
- Nucleotide Salvage Pathway: 60, 27
- Alternate Carbon Metabolism: 42, 27
- Transport, Inner Membrane: 36, 31
- Membrane Lipid Metabolism: 32, 5
- Amino Acid Metabolism: 30, 4
- Transport, Outer Membrane Porin: 25, 1
- Transport, extracellular: 20, 6
- Purine and Pyrimidine Biosynthesis: 19, 5
- Tyrosine, Tryptophan, and Phenylalanine Metabolism: 18, 12
- Cell Envelope Biosynthesis: 17, 11
- Arginine and proline metabolism: 16, 9
- Murein Recycling: 15, 6
- Glycolysis / Gluconeogenesis: 15, 14
- Reactions with no subsystem: 15, 6
- Valine, leucine, and isoleucine metabolism: 13, 3
- Inorganic Ion Transport and Metabolism: 13, 5
- Histidine metabolism: 12, 3
- Pyruvate metabolism: 11, 11
- Threonine and Lysine Metabolism: 11, 4
- Citric Acid Cycle: 10, 7
- ATP-driven transport: 10, 7
- Pentose phosphate pathway: 10, 8
- Murein Biosynthesis: 9, 3
- Nucleotide Metabolism: 9, 1
- Nitrogen metabolism: 9, 4
- Methionine Metabolism: 9, 2
- Alanine and Aspartate Metabolism: 8, 13
- Cofactor and Prosthetic Group Metabolism: 8, 4
- Nucleotides and nucleic acids: 7, 3
- Glutamate metabolism: 7, 6
- Glycine and Serine Metabolism: 6, 6
- Butanoate metabolism: 6, 5
- Transport of unknown mechanism: 6, 0
- Amino acids and related molecules: 6, 3
- Cysteine Metabolism: 5, 4
- Aromatic Compound degradation: 5, 0
- Transport, Outer Membrane: 5, 1
- Pyrimidine metabolism: 5, 2
- NAD Metabolism: 5, 3
- Folate Metabolism: 5, 5
- Fatty Acid Metabolism: 4, 0
- Oxidative Phosphorylation: 4, 3
- Carbohydrates and related molecules: 4, 1
- Vitamins and Cofactor Biosynthesis: 4, 1
- Valine, leucine and isoleucine degradation: 4, 2
- Anaplerotic Reactions: 4, 2
- Stickland Reaction: 4, 5
- Folate biosynthesis: 4, 0
- Alternate Carbon and Nitrogen source, D Amino acids Metabolism: 3, 0
- Glycine, serine and threonine metabolism: 3, 4
- Purine metabolism: 3, 2
- Nicotinate and nicotinamide metabolism: 3, 1
- Secondary transporters: 3, 2
- Starch and sucrose metabolism: 3, 2
- Terpenoid backbone biosynthesis: 3, 2
- Central Metabolism: 3, 3
- Phenylalanine, tyrosine and tryptophan biosynthesis: 3, 1
- Lysine biosynthesis: 3, 0
- Lipids: 2, 0
- Fatty Acid Degradation: 2, 0
- Nucleotides: 2, 0
- aminophosphonate metabolism: 2, 0
- Pyrimidine catabolism: 2, 2
- Riboflavin metabolism: 2, 1
- Energy Metabolism: 2, 1
- One carbon pool by folate: 2, 2
- Glyoxylate Metabolism: 2, 0
- Channel-type facilitator: 2, 2
- Biomass and maintenance functions: 2, 2
- Gluconeogenesis: 2, 0
- Alternate Carbon and Nitrogen source, Amines and Polyamines Metabolism: 2, 1
- Glyoxylate and dicarboxylate metabolism: 2, 2
- Aminosugar metabolism: 2, 1
- Cell Wall/Membrane/Envelope Metabolism: 2, 2
- Heavy Metal Tolerance: 2, 1
- Sulfur metabolism: 2, 0
- Alternate Carbon and Nitrogen source, Dipeptide Metabolism: 1, 0
- Pantothenate and CoA biosynthesis: 1, 1
- Urea cycle and metabolism of amino groups: 1, 0
- Alternate Carbon, Butanediol Metabolism: 1, 2
- TCA cycle: 1, 0
- Ubiquinone and other terpenoid-quinone biosynthesis: 1, 0
- Urea cycle/amino group metabolism: 1, 0
- Alternate Carbon and Nitrogen source, Ectoine Metabolism: 1, 0
- Lysine degradation: 1, 1
- Transport, ABC system: 1, 4
- ROS Detoxification: 1, 1
- Methane metabolism: 1, 2
- Iron uptake and metabolism: 1, 0
- Cholesterol metabolism: 1, 1
- Glycerophospholipid metabolism: 1, 1
- Galactose metabolism: 1, 0
- Glutathione metabolism: 1, 1
- Hydrogen production: 1, 1
- Nitrite metabolism: 1, 1
- Polyprenyl Metabolism: 1, 0
- Cysteine and methionine metabolism: 1, 1
- Oxidoreduction of electron transfer metabolites: 1, 1
- Carbohydrate Metabolism: 1, 0
- beta-Alanine metabolism: 1, 1
- Other: 1, 0
- D-Arginine and D-ornithine metabolism: 1, 1
- Vitamin B6 metabolism: 1, 0
- Glycolysis: 1, 1
- Purine metabolism (De novo): 1, 1
- Alanine, aspartate and glutamate metabolism: 1, 1
- Sulfur Cysteine and methionine metabolism: 1, 0
- Thiamine metabolism: 1, 0
- Tryptophan metabolism: 1, 2
- Lysine metabolism: 1, 0
- Methionine and cysteine metabolism: 1, 0
- Fructose and mannose metabolism: 1, 0
- Arginine and proline metabolism;Urea cycle and metabolism of amino groups: 1, 0
- Coenzymes and prosthetic groups: 1, 0
- L-alpha-aminoadipic acid (L-AAA) biosynthesis: 1, 0
- Pyrimidine metabolism (De novo): 1, 0
- Cofactor and Prosthetic Group Biosynthesis, Thiamine Metabolism: 1, 0
- Intracellular demand: 1, 0

Biomass reaction Biomass reaction: 0.000223 10-Formyltetrahydrofolate + 0.513689 L-Alanine + 0.000223 S-Adenosyl-L-methionine + 0.295792 L-Arginine + 0.241055 L-Asparagine + 0.241055 L-Aspartate + 54.1248 ATP + 0.005205 Calcium + 0.005205 Chloride + 0.000576 Coenzyme A + 0.0001 Co2+ + 0.133508 CTP + 0.000709 Copper + 0.09158 L-Cysteine + 0.026166 DATP + 0.027017 DCTP + 0.027017 DGTP + 0.026166 DTTP + 0.000223 Flavin adenine dinucleotide oxidized + 0.006715 Fe2+ + 0.007808 Iron (Fe3+) + 0.26316 L-Glutamine + 0.26316 L-Glutamate + 0.612638 Glycine + 0.215096 GTP + 48.6015 H2O + 0.094738 L-Histidine + 0.290529 L-Isoleucine + 0.195193 Potassium + 0.450531 L-Leucine + 0.343161 L-Lysine + 0.153686 L-Methionine + 0.008675 Magnesium + 0.000223 5,10-Methylenetetrahydrofolate + 0.000691 Manganese + 0.0001 Menaquinol 8 + 0.001831 Nicotinamide adenine dinucleotide + 0.000447 Nicotinamide adenine dinucleotide phosphate + 0.185265 L-Phenylalanine + 0.221055 L-Proline + 0.000223 Pyridoxal 5'-phosphate + 0.000223 Riboflavin C17H20N4O6 + 0.215792 L-Serine + 0.004338 Sulfate + 0.000223 5,6,7,8-Tetrahydrofolate + 0.000223 Thiamine diphosphate + 0.253687 L-Threonine + 0.056843 L-Tryptophan + 0.137896 L-Tyrosine + 0.1 Undecaprenyl-diphospho-N-acetylmuramoyl-(N-acetylglucosamine)-L-ala-D-glu-meso-2,6-diaminopimeloyl-D-ala-D-ala + 0.144104 UTP + 0.423162 L-Valine + 0.000341 Zinc => 53.95 ADP + 53.95 H+ + 53.9457 Phosphate + 0.773903 Diphosphate